Pathway: Pentose phosphate pathway - Brucella abortus bv. 1 9-941
KEGG pathway bmb00030
Organism: Brucella abortus bv. 1 9-941 (Prokaryotes > Bacteria > Alphaproteobacteria > Brucella)
The steps and any description are KEGG's general ones. This genome's genes are matched to them by orthology.
Class: Metabolism > Carbohydrate metabolism

Pentose phosphate pathway (Pentose phosphate cycle) (module M00004, complete in this genome):
1) beta-D-Glucose 6-phosphate => D-Glucono-1,5-lactone 6-phosphate. beta-D-Glucose 6-phosphate + NADP+ <=> D-Glucono-1,5-lactone 6-phosphate + NADPH + H+ (R02736, EC 1.1.1.363, 1.1.1.49). Catalysed by glucose-6-phosphate 1-dehydrogenase: zwf (BruAb2_0454). Alternatively: beta-D-Glucose 6-phosphate + NAD+ <=> D-Glucono-1,5-lactone 6-phosphate + NADH + H+ (R10907, EC 1.1.1.363). Catalysed by glucose-6-phosphate 1-dehydrogenase: zwf.
2) D-Glucono-1,5-lactone 6-phosphate => 6-Phospho-D-gluconate. D-Glucono-1,5-lactone 6-phosphate + H2O <=> 6-Phospho-D-gluconate (R02035, EC 3.1.1.31). Catalysed by 6-phosphogluconolactonase: BruAb2_0453.
3) 6-Phospho-D-gluconate => D-Ribulose 5-phosphate. 6-Phospho-D-gluconate + NADP+ <=> D-Ribulose 5-phosphate + CO2 + NADPH + H+ (R01528, EC 1.1.1.44). Catalysed by 6-phosphogluconate dehydrogenase: gnd (BruAb2_0109). Alternatively: 6-Phospho-D-gluconate + NAD+ <=> D-Ribulose 5-phosphate + CO2 + NADH + H+ (R10221, EC 1.1.1.343). Catalysed by 6-phosphogluconate dehydrogenase: gnd.
4) D-Ribulose 5-phosphate <=> D-Xylulose 5-phosphate (R01529, EC 5.1.3.1). Catalysed by ribulose-phosphate 3-epimerase: rpe (BruAb1_0862).
5) From the product of step 3: D-Ribulose 5-phosphate <=> D-Ribose 5-phosphate. D-Ribose 5-phosphate <=> D-Ribulose 5-phosphate (R01056, EC 5.3.1.6). Catalysed by ribose 5-phosphate isomerase A: rpiA (BruAb1_1015).
6) D-Ribose 5-phosphate + D-Xylulose 5-phosphate <=> Sedoheptulose 7-phosphate + D-Glyceraldehyde 3-phosphate. Sedoheptulose 7-phosphate + D-Glyceraldehyde 3-phosphate <=> D-Ribose 5-phosphate + D-Xylulose 5-phosphate (R01641, EC 2.2.1.1). Catalysed by transketolase: tkt (BruAb1_1712).
7) Sedoheptulose 7-phosphate + D-Glyceraldehyde 3-phosphate <=> D-Erythrose 4-phosphate + D-Fructose 6-phosphate (R08575, EC 2.2.1.2). Catalysed by transaldolase: BruAb1_1785.
8) D-Erythrose 4-phosphate + D-Xylulose 5-phosphate <=> D-Fructose 6-phosphate + D-Glyceraldehyde 3-phosphate. D-Fructose 6-phosphate + D-Glyceraldehyde 3-phosphate <=> D-Erythrose 4-phosphate + D-Xylulose 5-phosphate (R01067, EC 2.2.1.1). Catalysed by transketolase: tkt.
9) D-Fructose 6-phosphate <=> alpha-D-Glucose 6-phosphate. alpha-D-Glucose 6-phosphate <=> D-Fructose 6-phosphate (R13199, EC 5.3.1.9). Catalysed by glucose-6-phosphate isomerase: pgi (BruAb1_0311).
10) alpha-D-Glucose 6-phosphate <=> beta-D-Glucose 6-phosphate (R02739, EC 5.3.1.9). Catalysed by glucose-6-phosphate isomerase: pgi.

Entner-Doudoroff pathway, glucose-6P => glyceraldehyde-3P + pyruvate (module M00008, complete in this genome):
1) beta-D-Glucose 6-phosphate => D-Glucono-1,5-lactone 6-phosphate. Reaction R02736 (zwf), as in step 1 of module M00004.
2) D-Glucono-1,5-lactone 6-phosphate => 6-Phospho-D-gluconate. Reaction R02035 (BruAb2_0453), as in step 2 of module M00004.
3) 6-Phospho-D-gluconate => 2-Dehydro-3-deoxy-6-phospho-D-gluconate. 6-Phospho-D-gluconate <=> 2-Dehydro-3-deoxy-6-phospho-D-gluconate + H2O (R02036, EC 4.2.1.12). Catalysed by phosphogluconate dehydratase: BruAb2_0452.
4) 2-Dehydro-3-deoxy-6-phospho-D-gluconate <=> D-Glyceraldehyde 3-phosphate + Pyruvate (R05605, EC 4.1.2.14). Catalysed by 2-dehydro-3-deoxyphosphogluconate aldolase / (4S)-4-hydroxy-2-oxoglutarate aldolase: BruAb2_0084.

Further reactions:
D-Fructose 1,6-bisphosphate <=> D-Glyceraldehyde 3-phosphate. D-Fructose 1,6-bisphosphate <=> Glycerone phosphate + D-Glyceraldehyde 3-phosphate (R01068, EC 4.1.2.13). Catalysed by fructose-bisphosphate aldolase, class II: fbaA (BruAb2_0361).
D-Ribose 5-phosphate <=> 5-Phospho-alpha-D-ribose 1-diphosphate. ATP + D-Ribose 5-phosphate <=> AMP + 5-Phospho-alpha-D-ribose 1-diphosphate (R01049, EC 2.7.6.1). Catalysed by ribose-phosphate pyrophosphokinase: prsA (BruAb1_1522).
2-Dehydro-3-deoxy-D-gluconate => 2-Dehydro-3-deoxy-6-phospho-D-gluconate. ATP + 2-Dehydro-3-deoxy-D-gluconate <=> ADP + 2-Dehydro-3-deoxy-6-phospho-D-gluconate (R01541, EC 2.7.1.45). Catalysed by 2-dehydro-3-deoxygluconokinase: BruAb1_0870.
D-Xylulose 5-phosphate => D-Glyceraldehyde 3-phosphate. D-Xylulose 5-phosphate + Orthophosphate <=> Acetyl phosphate + D-Glyceraldehyde 3-phosphate + H2O (R01621, EC 4.1.2.9). Catalysed by xylulose-5-phosphate/fructose-6-phosphate phosphoketolase: xfp (BruAb2_0816).
D-Fructose 1,6-bisphosphate => D-Fructose 6-phosphate. D-Fructose 1,6-bisphosphate + H2O <=> D-Fructose 6-phosphate + Orthophosphate (R00762, EC 3.1.3.11). Catalysed by fructose-1,6-bisphosphatase I: fbp (BruAb2_0360); fructose-1,6-bisphosphatase II / sedoheptulose-1,7-bisphosphatase: glpX (BruAb1_1274).
alpha-D-Glucose 6-phosphate <=> beta-D-Fructose 6-phosphate (R02740, EC 5.3.1.9). Catalysed by glucose-6-phosphate isomerase: pgi.
D-Glycerate => 2-Phospho-D-glycerate. D-Glycerate + ATP <=> 2-Phospho-D-glycerate + ADP (R08572, EC 2.7.1.165). Catalysed by glycerate 2-kinase: BruAb1_0381.
D-Ribose <=> D-Ribose 5-phosphate. ATP + D-Ribose <=> ADP + D-Ribose 5-phosphate (R01051, EC 2.7.1.15). Catalysed by ribokinase: BruAb2_0005.
alpha-D-Ribose 1-phosphate <=> D-Ribose 5-phosphate (R01057, EC 5.4.2.2). Catalysed by phosphoglucomutase: pgm (BruAb1_0058).
Deoxyribose <=> 2-Deoxy-D-ribose 5-phosphate. 2-Deoxy-D-ribose 5-phosphate + ADP <=> Deoxyribose + ATP (R02750, EC 2.7.1.15). Catalysed by ribokinase: BruAb2_0005.
D-Ribose 1,5-bisphosphate => 5-Phospho-alpha-D-ribose 1-diphosphate. D-Ribose 1,5-bisphosphate + ATP <=> 5-Phospho-alpha-D-ribose 1-diphosphate + ADP (R06836, EC 2.7.4.23). Catalysed by ribose 1,5-bisphosphokinase: BruAb1_1105.

Modules complete in this genome:
Pentose phosphate pathway (Pentose phosphate cycle) (M00004)
PRPP biosynthesis, ribose-5P => PRPP (M00005)
Pentose phosphate pathway, oxidative phase, glucose-6P => ribulose-5P (M00006)
Pentose phosphate pathway, non-oxidative phase, fructose-6P => ribose-5P (M00007)
Entner-Doudoroff pathway, glucose-6P => glyceraldehyde-3P + pyruvate (M00008)
